Staphylococcus_aureus_subsp._aureus_N315_SEED_model (yw595/SEED): Valine, leucine and isoleucine biosynthesis
Organism: Staphylococcus aureus subsp. aureus N315
7 reactions and 6 genes.
The model file names no subsystems; reactions are grouped by the subsystem or pathway that their identifiers have in BiGG, VMH, KEGG or MetaCyc, so a group may be only a fragment of its pathway.

reaction | equation | compartment | EC | gene rule | PMID
rxn08043_2: 2-aceto-2-hydroxybutanoate synthase | Pyruvate + H+ + 2-Oxobutyrate → CO2 + 2-Aceto-2-hydroxybutanoate | cytosol | 4.1.3.18 | (peg.1924orpeg.2082)andpeg.1925 | -
rxn03437_2: (R)-2,3-Dihydroxy-3-methylpentanoate hydro-lyase | 2,3-Dihydroxy-3-methylvalerate → H2O + 3MOP | cytosol | 4.2.1.9 | peg.1923 | -
rxn03062_2: 3-Isopropylmalate:NAD+ oxidoreductase | NAD + 3-Isopropylmalate ⇌ NADH + H+ + 2-isopropyl-3-oxosuccinate | cytosol | 1.1.1.85 | peg.1928 | -
rxn01208_2: 2-Oxo-4-methyl-3-carboxypentanoate decarboxylation | H+ + 2-isopropyl-3-oxosuccinate → CO2 + 4MOP | cytosol | - | peg.1928 | -
rxn02811_2: 3-Isopropylmalate hydro-lyase | 3-Isopropylmalate ⇌ H2O + 2-Isopropylmaleate | cytosol | 4.2.1.33 | peg.1929andpeg.1930 | -
rxn02789_2: 2-Isopropylmalate hydro-lyase | 2-Isopropylmalate ⇌ H2O + 2-Isopropylmaleate | cytosol | 4.2.1.33 | peg.1929andpeg.1930 | -
rxn00902_2: 3-Carboxy-3-hydroxy-4-methylpentanoate 3-methyl-2-oxobutanoate-lyase | H2O + Acetyl-CoA + 3-Methyl-2-oxobutanoate → CoA + H+ + 2-Isopropylmalate | cytosol | 4.1.3.12 | peg.1927orpeg.860 | -

Genes: peg.1924orpeg.2082, andpeg.1925, peg.1923, peg.1928, peg.1929andpeg.1930, peg.1927orpeg.860